One subsystem of AGORA2 Salmonella enterica subsp enterica serovar Newport str CVM 19449, a genome-scale metabolic model of Salmonella enterica subsp enterica serovar Newport str CVM 19449, version 2.01: 16 reactions and 27 genes.

1. 5-Hydroxy-L-Tryptophan Decarboxy-Lyase, EC 4.1.1.28
   5-hydroxy-L-tryptophan + proton → Carbon dioxide + Serotonin  (cytosol)
   Genes: WP_001005548.1 or SEEN449_RS30420

2. 5-Hydroxykynurenamine Decarboxy-Lyase, EC 4.1.1.28
   5-hydroxykynurenine + proton → 5-Hydroxykynurenamine + Carbon dioxide  (cytosol)
   Genes: SEEN449_RS30420 or WP_001005548.1

3. Acetyl Coenzyme A C-Acetyltransferase, EC 2.3.1.9
   2 Acetyl-CoA ⇌ Acetoacetyl-CoA + Coenzyme A  (cytosol)
   Genes: (SEEN449_RS25060 or WP_000438778.1 or WP_001248130.1 or SEEN449_RS24230) or (SEEN449_RS25060 or WP_000665977.1 or SEEN449_RS41705 or SEEN449_RS24230)

4. anthranilate synthase, EC 4.1.3.27
   chorismate + L-glutamine → anthranilate + L-glutamate + proton + Pyruvate  (cytosol)
   Genes: 796736.3.1005_1.peg or 796736.3.1006_2_5.peg

5. anthranilate phosphoribosyltransferase, EC 2.4.2.18
   anthranilate + 5-Phospho-alpha-D-ribose 1-diphosphate → Diphosphate + N-(5-Phospho-D-ribosyl)anthranilate  (cytosol)
   Genes: 796736.3.1006_2_5.peg

6. phosphoribosylanthranilate isomerase, EC 5.3.1.24
   N-(5-Phospho-D-ribosyl)anthranilate ⇌ 1-(2-Carboxyphenylamino)-1-deoxy-D-ribulose 5-phosphate  (cytosol)
   Genes: 796736.3.1007_9_6.peg

7. indole-3-glycerol-phosphate synthase, EC 4.1.1.48
   1-(2-Carboxyphenylamino)-1-deoxy-D-ribulose 5-phosphate + proton → C-(3-Indolyl)-glycerol 3-phosphate + Carbon dioxide + Water  (cytosol)
   Genes: 796736.3.1007_9_6.peg

8. tryptophan synthase (indoleglycerol phosphate), EC 4.2.1.20
   C-(3-Indolyl)-glycerol 3-phosphate + L-serine → Glyceraldehyde 3-phosphate + Water + L-tryptophan  (cytosol)
   Genes: 796736.3.1008_11.peg or 796736.3.1009_10.peg

9. (1S,2R)-1-C-(indol-3-yl)glycerol 3-phosphate, EC 4.2.1.20
   C-(3-Indolyl)-glycerol 3-phosphate ⇌ Glyceraldehyde 3-phosphate + Indole  (cytosol)
   Genes: (SEEN449_RS28400 and SEEN449_RS28395) or SEEN449_RS34870

10. tryptophan synthase (indole), EC 4.2.1.122, 4.2.1.20
   Indole + L-serine → Water + L-tryptophan  (cytosol)
   Genes: (SEEN449_RS28395 and SEEN449_RS28400) or SEEN449_RS34870

11. L-Tryptophan Decarboxy-Lyase, EC 4.1.1.28
   proton + L-tryptophan → Carbon dioxide + Tryptamine  (cytosol)
   Genes: SEEN449_RS30420 or WP_001005548.1

12. anthranilate synthase 2, EC 4.1.3.27
   chorismate + Ammonium → anthranilate + Water + proton + Pyruvate  (cytosol)
   Genes: (SEEN449_RS28385 and SEEN449_RS28380) or (WP_000052223.1 or SEEN449_RS34850)

13. 5-(2-Formylethyl)-4,6-dihydroxypicolinate: NADP+ Oxidoreductase
   5-(beta-Formylethyl)-4,6-dihydroxypicolinate + Water + Nicotinamide adenine dinucleotide phosphate ⇌ 5-(beta-Carboxyethyl)-4,6-dihydroxypicolinate + 2 proton + Nicotinamide adenine dinucleotide phosphate - reduced  (cytosol)
   Genes: WP_001289141.1 or WP_000799940.1 or SEEN449_RS43330

14. 5-(2-Formylethyl)-4,6-dihydroxypicolinate: NAD+ Oxidoreductase
   5-(beta-Formylethyl)-4,6-dihydroxypicolinate + Water + Nicotinamide adenine dinucleotide ⇌ 5-(beta-Carboxyethyl)-4,6-dihydroxypicolinate + 2 proton + Nicotinamide adenine dinucleotide - reduced  (cytosol)
   Genes: WP_001289141.1 or WP_000799940.1 or SEEN449_RS43330

15. Catalase, EC 1.11.1.6
   2 3-hydroxyanthranilate + 4 O2 → Cinnavalininate + 2 Hydrogen peroxide + 4 proton + 2 superoxide  (cytosol)
   Genes: SEEN449_RS44520 or SEEN449_RS30360 or WP_000019089.1

16. Picolinic Acid Decarboxylase, EC 4.1.1.45
   cis,cis-2-amino-3-(3-oxoprop-1-enyl)but-2-enedioate + proton → 2-aminomuconate 6-semialdehyde(1-) + Carbon dioxide  (cytosol)
   Genes: WP_001265689.1

Genes: WP_001005548.1, SEEN449_RS30420, SEEN449_RS25060, WP_000438778.1, WP_001248130.1, SEEN449_RS24230, WP_000665977.1, SEEN449_RS41705, 796736.3.1006_2_5.peg, 796736.3.1005_1.peg, SEEN449_RS28385, SEEN449_RS28380, WP_000052223.1, SEEN449_RS34850, WP_001289141.1, WP_000799940.1, SEEN449_RS43330, SEEN449_RS44520, SEEN449_RS30360, WP_000019089.1, 796736.3.1007_9_6.peg, WP_001265689.1, 796736.3.1008_11.peg, 796736.3.1009_10.peg, SEEN449_RS28395, SEEN449_RS28400, SEEN449_RS34870

Subsystem: Tryptophan metabolism